Genome-scale model of Yarrowia lipolytica W29 (yhong075-sketch/iyali26_gem): Aminoacyl-tRNA biosynthesis
Organism: Yarrowia lipolytica
26 reactions and 27 genes.

1. alanyl-tRNA synthetase (R129), EC 6.1.1.7
   L-alanine + ATP + tRNA(Ala) -> AMP + diphosphate + Ala-tRNA(Ala)  (cytoplasm)
   Genes: YALI1_B05571g [YALI1B05571g]

2. arginyl-tRNA synthetase (R154), EC 6.1.1.19
   ATP + L-arginine + tRNA(Arg) -> AMP + diphosphate + Arg-tRNA(Arg)  (cytoplasm)
   Genes: YALI1_E21345g [YALI1E21345g]

3. arginyl-tRNA synthetase (R155), EC 6.1.1.19
   ATP + L-arginine + tRNA(Arg), mitchondrial -> AMP + diphosphate + Arg-tRNA(Arg)  (mitochondria)
   Genes: YALI1_E21345g [YALI1E21345g]

4. Asparaginyl-tRNA synthetase (R157), EC 6.1.1.22
   ATP + L-asparagine + tRNA(Asn) -> AMP + diphosphate + Asn-tRNA(Asn)  (cytoplasm)
   Genes: YALI1_E05907g [YALI1E05907g]

5. asparaginyl-tRNA synthetase, miotchondrial (R158), EC 6.1.1.22
   ATP + L-asparagine + tRNA(Asn), mitchondrial -> AMP + diphosphate + Asn-tRNA(Asn)  (mitochondria)
   Genes: YALI1_E05833g [YALI1E05833g]

6. Aspartyl-tRNA synthetase (R165), EC 6.1.1.12
   ATP + L-aspartate + tRNA(Asp) -> AMP + diphosphate + Asp-tRNA(Asp)  (cytoplasm)
   Genes: YALI1_D28087g [YALI1D28087g]

7. Aspartyl-tRNA synthetase (R166), EC 6.1.1.12, 6.1.1.23
   ATP + L-aspartate + tRNA(Asp), mitchondrial -> AMP + diphosphate + Asp-tRNA(Asp)  (mitochondria)
   Genes: YALI1_F33819g [YALI1F33819g]

8. cysteinyl-tRNA synthetase (R248), EC 6.1.1.16
   ATP + L-cysteine + tRNA(Cys) -> AMP + diphosphate + Cys-tRNA(Cys)  (cytoplasm)
   Genes: YALI1_D18577g [YALI1D18577g]

9. glutaminyl-tRNA synthetase (R336), EC 6.1.1.18
   L-glutamine + ATP + tRNA(Gln) -> AMP + diphosphate + Gln-tRNA(Gln)  (cytoplasm)
   Genes: YALI1_C04882g [YALI1C04882g]

10. glutamyl-tRNA synthetase (R337), EC 6.1.1.17
   L-glutamate + ATP + tRNA(Glu) -> AMP + diphosphate + Glu-tRNA(Glu)  (cytoplasm)
   Genes: YALI1_E33633g [YALI1E33633g]

11. glutamyl-tRNA synthetase (R338), EC 6.1.1.17
   L-glutamate + ATP + tRNA(Glu), mitchondrial -> AMP + diphosphate + Glu-tRNA(Glu)  (mitochondria)
   Genes: YALI1_E21230g [YALI1E21230g]

12. glycyl-tRNA synthetase (R368), EC 6.1.1.14
   ATP + L-glycine + tRNA(Gly) -> AMP + diphosphate + Gly-tRNA(Gly)  (cytoplasm)
   Genes: YALI1_E17574g [YALI1E17574g]

13. histidyl-tRNA synthetase (R392), EC 6.1.1.21
   ATP + L-histidine + tRNA(His) -> AMP + diphosphate + His-tRNA(His)  (cytoplasm)
   Genes: YALI1_E16068g [YALI1E16068g]

14. histidyl-tRNA synthetase (R393), EC 6.1.1.21
   ATP + L-histidine + tRNA(His), mitchondrial -> AMP + diphosphate + His-tRNA(His)  (mitochondria)
   Genes: YALI1_E16068g [YALI1E16068g]

15. lysyl-tRNA synthetase (R531), EC 6.1.1.6
   ATP + L-lysine + tRNA(Lys) -> AMP + diphosphate + Lys-tRNA(Lys)  (cytoplasm)
   Genes: YALI1_F21769g [YALI1F21769g]

16. lysyl-tRNA synthetase (R532), EC 6.1.1.6
   ATP + L-lysine + tRNA(Lys), mitchondrial -> AMP + diphosphate + Lys-tRNA(Lys)  (mitochondria)
   Genes: YALI1_D30570g [YALI1D30570g]

17. methionyl-tRNA synthetase (R547), EC 6.1.1.10
   L-methionine + ATP + tRNA(Met) -> AMP + diphosphate + Met-tRNA(Met)  (cytoplasm)
   Genes: YALI1_F37354g [YALI1F37354g]

18. methionyl-tRNA synthetase (R548), EC 6.1.1.10
   ATP + L-methionine + tRNA(Met), mitchondrial -> AMP + diphosphate + Met-tRNA(Met)  (mitochondria)
   Genes: YALI1_D04566g [YALI1D04566g]

19. phenylalanyl-tRNA synthetase (R625), EC 6.1.1.20
   ATP + L-phenylalanine + tRNA(Phe) -> AMP + diphosphate + Phe-tRNA(Phe)  (cytoplasm)
   Genes: COBRAProtein554 [YALI1E27144g] and YALI1_D20473g [YALI1D20473g]

20. phenylalanyl-tRNA synthetase (R626), EC 6.1.1.20
   ATP + L-phenylalanine + tRNA(Phe), mitchondrial -> AMP + diphosphate + Phe-tRNA(Phe)  (mitochondria)
   Genes: YALI1_C25782g [YALI1C25782g]

21. prolyl-tRNA synthetase (R673), EC 6.1.1.15
   ATP + L-proline + tRNA(Pro) -> H+_p+1 + AMP + diphosphate + Pro-tRNA(Pro)  (cytoplasm)
   Genes: YALI1_D19110g [YALI1D19110g] or YALI1_E05929g [YALI1E05929g]

22. seryl-tRNA synthetase (R723), EC 6.1.1.11
   ATP + L-serine + tRNA(Ser) -> AMP + diphosphate + Ser-tRNA(Ser)  (cytoplasm)
   Genes: YALI1_B07957g [YALI1B07957g] or YALI1_F03908g [YALI1F03908g]

23. threonyl-tRNA synthetase (R759), EC 6.1.1.3
   ATP + L-threonine + tRNA(Thr) -> AMP + diphosphate + Thr-tRNA(Thr)  (cytoplasm)
   Genes: COBRAProtein641 [YALI1A09121g] or YALI1_F14882g [YALI1F14882g]

24. threonyl-tRNA synthetase (R760), EC 6.1.1.3
   ATP + L-threonine + tRNA(Thr), mitchondrial -> AMP + diphosphate + Thr-tRNA(Thr)  (mitochondria)
   Genes: COBRAProtein641 [YALI1A09121g] or YALI1_F14882g [YALI1F14882g]

25. tyrosyl-tRNA synthetase (R775), EC 6.1.1.1
   ATP + L-tyrosine + tRNA(Tyr) -> AMP + diphosphate + Tyr-tRNA(Tyr)  (cytoplasm)
   Genes: YALI1_C21487g [YALI1C21487g]

26. tyrosyl-tRNA synthetase (R776), EC 6.1.1.1
   ATP + L-tyrosine + tRNA(Tyr), mitchondrial -> AMP + diphosphate + Tyr-tRNA(Tyr)  (mitochondria)
   Genes: YALI1_E34408g [YALI1E34408g]

Genes: YALI1_B05571g, YALI1_E21345g, YALI1_E05907g, YALI1_E05833g, YALI1_D28087g, YALI1_F33819g, YALI1_D18577g, YALI1_C04882g, YALI1_E33633g, YALI1_E21230g, YALI1_E17574g, YALI1_E16068g, YALI1_F21769g, YALI1_D30570g, YALI1_F37354g, YALI1_D04566g, COBRAProtein554, YALI1_D20473g, YALI1_C25782g, YALI1_D19110g, YALI1_E05929g, YALI1_B07957g, YALI1_F03908g, COBRAProtein641, YALI1_F14882g, YALI1_C21487g, YALI1_E34408g